Path2Models BMID000000142409: Zeatin biosynthesis
Organism: Chlamydia psittaci WS/RT/E30
1 reaction and 1 gene.
The model assigns no subsystems; reactions are grouped by the KEGG pathway of their KEGG reaction, so a group may be only a fragment of its pathway. Arrows are two-way because the pipeline did not curate directions.

reaction | equation | compartment | EC | gene rule | PMID
delta2-isopentenyl-diphosphate:tRNA isopentenyltransferase | Dimethylallyl diphosphate + polynucleotide <-> diphosphate(3-) + tRNA containing 6-isopentenyladenosine | intracellular | 2.5.1.75, 2.5.1.8 | B601_0913 | -